One subsystem of ecModel_batch (SysBioChalmers/EnzymeConstrained_humanModels), a genome-scale metabolic model of Homo sapiens: 308 reactions and 12 genes (part 1 of 2).

1. (arm)
   docosanoyl-CoA + FAD => pmet_HMR_3107  (mitochondria)
   Genes: ACADVL or ACADM or ACAD9

2. (No1)
   6.825e-06 prot_P49748 [extracellular] + pmet_HMR_3107 [mitochondria] => (2E)-docosenoyl-CoA [mitochondria] + FADH2 [mitochondria]
   Genes: ACADVL

3. (No1)
   (2E)-docosenoyl-CoA [mitochondria] + H2O [mitochondria] + 4.9017e-08 prot_P30084 [extracellular] + 4.9017e-08 prot_P40939 [extracellular] + 4.9017e-08 prot_Q08426 [extracellular] => 3-hydroxydocosanoyl-CoA [mitochondria]
   Genes: HADHA and EHHADH and ECHS1

4. (No1)
   3-hydroxydocosanoyl-CoA [mitochondria] + NAD+ [mitochondria] + 1.5288e-07 prot_P40939 [extracellular] + 1.5288e-07 prot_Q16836 [extracellular] + 1.5288e-07 prot_Q99714 [extracellular] => 3-oxodocosanoyl-CoA [mitochondria] + H+ [mitochondria] + NADH [mitochondria]
   Genes: HSD17B10 and HADHA and HADH

5. (No1)
   3-oxodocosanoyl-CoA [mitochondria] + CoA [mitochondria] + 1.8769e-05 prot_P40939 [extracellular] + 1.8769e-05 prot_P42765 [extracellular] + 1.8769e-05 prot_P55084 [extracellular] => acetyl-CoA [mitochondria] + eicosanoyl-CoA [mitochondria]
   Genes: HADHA and HADHB and ACAA2

6. (arm)
   eicosanoyl-CoA + FAD => pmet_HMR_3111  (mitochondria)
   Genes: ACADVL or ACADM or ACAD9

7. (No1)
   6.825e-06 prot_P49748 [extracellular] + pmet_HMR_3111 [mitochondria] => (2E)-eicosenoyl-CoA [mitochondria] + FADH2 [mitochondria]
   Genes: ACADVL

8. (No1)
   (2E)-eicosenoyl-CoA [mitochondria] + H2O [mitochondria] + 4.9017e-08 prot_P30084 [extracellular] + 4.9017e-08 prot_P40939 [extracellular] + 4.9017e-08 prot_Q08426 [extracellular] => 3-hydroxyeicosanoyl-CoA [mitochondria]
   Genes: HADHA and EHHADH and ECHS1

9. (No1)
   3-hydroxyeicosanoyl-CoA [mitochondria] + NAD+ [mitochondria] + 1.5288e-07 prot_P40939 [extracellular] + 1.5288e-07 prot_Q16836 [extracellular] + 1.5288e-07 prot_Q99714 [extracellular] => 3-oxoeicosanoyl-CoA [mitochondria] + H+ [mitochondria] + NADH [mitochondria]
   Genes: HSD17B10 and HADHA and HADH

10. (No1)
   3-oxoeicosanoyl-CoA [mitochondria] + CoA [mitochondria] + 1.8769e-05 prot_P40939 [extracellular] + 1.8769e-05 prot_P42765 [extracellular] + 1.8769e-05 prot_P55084 [extracellular] => acetyl-CoA [mitochondria] + stearoyl-CoA [mitochondria]
   Genes: HADHA and HADHB and ACAA2

11. (arm)
   FAD + stearoyl-CoA => pmet_HMR_3115  (mitochondria)
   Genes: ACADVL or ACADM or ACAD9

12. (No1)
   6.825e-06 prot_P49748 [extracellular] + pmet_HMR_3115 [mitochondria] => (2E)-octadecenoyl-CoA [mitochondria] + FADH2 [mitochondria]
   Genes: ACADVL

13. (No1)
   (2E)-octadecenoyl-CoA [mitochondria] + H2O [mitochondria] + 4.9017e-08 prot_P30084 [extracellular] + 4.9017e-08 prot_P40939 [extracellular] + 4.9017e-08 prot_Q08426 [extracellular] => 3-hydroxyoctadecanoyl-CoA [mitochondria]
   Genes: HADHA and EHHADH and ECHS1

14. (No1)
   3-hydroxyoctadecanoyl-CoA [mitochondria] + NAD+ [mitochondria] + 1.5288e-07 prot_P40939 [extracellular] + 1.5288e-07 prot_Q16836 [extracellular] + 1.5288e-07 prot_Q99714 [extracellular] => 3-oxooctadecanoyl-CoA [mitochondria] + H+ [mitochondria] + NADH [mitochondria]
   Genes: HSD17B10 and HADHA and HADH

15. (No1)
   3-oxooctadecanoyl-CoA [mitochondria] + CoA [mitochondria] + 1.8769e-05 prot_P40939 [extracellular] + 1.8769e-05 prot_P42765 [extracellular] + 1.8769e-05 prot_P55084 [extracellular] => acetyl-CoA [mitochondria] + palmitoyl-CoA [mitochondria]
   Genes: HADHA and HADHB and ACAA2

16. (arm)
   FAD + palmitoyl-CoA => pmet_HMR_3121  (mitochondria)
   Genes: ACADVL or ACADM or ACAD9

17. (No1)
   0.00012801 prot_P49748 [extracellular] + pmet_HMR_3121 [mitochondria] => (2E)-hexadecenoyl-CoA [mitochondria] + FADH2 [mitochondria]
   Genes: ACADVL

18. (No1)
   (2E)-hexadecenoyl-CoA [mitochondria] + H2O [mitochondria] + 4.9017e-08 prot_P30084 [extracellular] + 4.9017e-08 prot_P40939 [extracellular] + 4.9017e-08 prot_Q08426 [extracellular] => (S)-3-hydroxyhexadecanoyl-CoA [mitochondria]
   Genes: HADHA and EHHADH and ECHS1

19. (No1)
   (S)-3-hydroxyhexadecanoyl-CoA [mitochondria] + NAD+ [mitochondria] + 1.5288e-07 prot_P40939 [extracellular] + 1.5288e-07 prot_Q16836 [extracellular] + 1.5288e-07 prot_Q99714 [extracellular] => 3-oxopalmitoyl-CoA [mitochondria] + H+ [mitochondria] + NADH [mitochondria]
   Genes: HSD17B10 and HADHA and HADH

20. (No1)
   3-oxopalmitoyl-CoA [mitochondria] + CoA [mitochondria] + 1.8769e-05 prot_P40939 [extracellular] + 1.8769e-05 prot_P42765 [extracellular] + 1.8769e-05 prot_P55084 [extracellular] => acetyl-CoA [mitochondria] + myristoyl-CoA [mitochondria]
   Genes: HADHA and HADHB and ACAA2

21. (arm)
   FAD + myristoyl-CoA => pmet_HMR_3128  (mitochondria)
   Genes: ACADVL or ACADM or ACAD9

22. (No1)
   6.825e-06 prot_P49748 [extracellular] + pmet_HMR_3128 [mitochondria] => (2E)-tetradecenoyl-CoA [mitochondria] + FADH2 [mitochondria]
   Genes: ACADVL

23. (No2)
   1.4468e-05 prot_P11310 [extracellular] + pmet_HMR_3128 [mitochondria] => (2E)-tetradecenoyl-CoA [mitochondria] + FADH2 [mitochondria]
   Genes: ACADM

24. (No3)
   2.8637e-08 prot_Q9H845 [extracellular] + pmet_HMR_3128 [mitochondria] => (2E)-tetradecenoyl-CoA [mitochondria] + FADH2 [mitochondria]
   Genes: ACAD9

25. (No2)
   1.4468e-05 prot_P11310 [extracellular] + pmet_HMR_3121 [mitochondria] => (2E)-hexadecenoyl-CoA [mitochondria] + FADH2 [mitochondria]
   Genes: ACADM

26. (No3)
   2.8637e-08 prot_Q9H845 [extracellular] + pmet_HMR_3121 [mitochondria] => (2E)-hexadecenoyl-CoA [mitochondria] + FADH2 [mitochondria]
   Genes: ACAD9

27. (No2)
   1.4468e-05 prot_P11310 [extracellular] + pmet_HMR_3115 [mitochondria] => (2E)-octadecenoyl-CoA [mitochondria] + FADH2 [mitochondria]
   Genes: ACADM

28. (No3)
   2.8637e-08 prot_Q9H845 [extracellular] + pmet_HMR_3115 [mitochondria] => (2E)-octadecenoyl-CoA [mitochondria] + FADH2 [mitochondria]
   Genes: ACAD9

29. (No2)
   1.4468e-05 prot_P11310 [extracellular] + pmet_HMR_3111 [mitochondria] => (2E)-eicosenoyl-CoA [mitochondria] + FADH2 [mitochondria]
   Genes: ACADM

30. (No3)
   2.8637e-08 prot_Q9H845 [extracellular] + pmet_HMR_3111 [mitochondria] => (2E)-eicosenoyl-CoA [mitochondria] + FADH2 [mitochondria]
   Genes: ACAD9

31. (No2)
   1.4468e-05 prot_P11310 [extracellular] + pmet_HMR_3107 [mitochondria] => (2E)-docosenoyl-CoA [mitochondria] + FADH2 [mitochondria]
   Genes: ACADM

32. (No3)
   2.8637e-08 prot_Q9H845 [extracellular] + pmet_HMR_3107 [mitochondria] => (2E)-docosenoyl-CoA [mitochondria] + FADH2 [mitochondria]
   Genes: ACAD9

33. (No1)
   (S)-3-hydroxytetradecanoyl-CoA [mitochondria] + NAD+ [mitochondria] + 1.5288e-07 prot_P40939 [extracellular] + 1.5288e-07 prot_Q16836 [extracellular] + 1.5288e-07 prot_Q99714 [extracellular] => 3-oxotetradecanoyl-CoA [mitochondria] + H+ [mitochondria] + NADH [mitochondria]
   Genes: HSD17B10 and HADHA and HADH

34. (No1)
   3-oxotetradecanoyl-CoA [mitochondria] + CoA [mitochondria] + 1.8769e-05 prot_P40939 [extracellular] + 1.8769e-05 prot_P42765 [extracellular] + 1.8769e-05 prot_P55084 [extracellular] => acetyl-CoA [mitochondria] + lauroyl-CoA [mitochondria]
   Genes: HADHA and HADHB and ACAA2

35. (arm)
   FAD + lauroyl-CoA => pmet_HMR_3135  (mitochondria)
   Genes: ACADVL or ACADM or ACAD9

36. (No1)
   6.825e-06 prot_P49748 [extracellular] + pmet_HMR_3135 [mitochondria] => (2E)-dodecenoyl-CoA [mitochondria] + FADH2 [mitochondria]
   Genes: ACADVL

37. (No2)
   1.4468e-05 prot_P11310 [extracellular] + pmet_HMR_3135 [mitochondria] => (2E)-dodecenoyl-CoA [mitochondria] + FADH2 [mitochondria]
   Genes: ACADM

38. (No3)
   2.8637e-08 prot_Q9H845 [extracellular] + pmet_HMR_3135 [mitochondria] => (2E)-dodecenoyl-CoA [mitochondria] + FADH2 [mitochondria]
   Genes: ACAD9

39. (No1)
   (S)-3-hydroxydodecanoyl-CoA [mitochondria] + NAD+ [mitochondria] + 1.5288e-07 prot_P40939 [extracellular] + 1.5288e-07 prot_Q16836 [extracellular] + 1.5288e-07 prot_Q99714 [extracellular] => 3-oxododecanoyl-CoA [mitochondria] + H+ [mitochondria] + NADH [mitochondria]
   Genes: HSD17B10 and HADHA and HADH

40. (No1)
   3-oxododecanoyl-CoA [mitochondria] + CoA [mitochondria] + 1.8769e-05 prot_P40939 [extracellular] + 1.8769e-05 prot_P42765 [extracellular] + 1.8769e-05 prot_P55084 [extracellular] => acetyl-CoA [mitochondria] + decanoyl-CoA [mitochondria]
   Genes: HADHA and HADHB and ACAA2

41. (arm)
   decanoyl-CoA + FAD => pmet_HMR_3142  (mitochondria)
   Genes: ACADM or ACAD9

42. (No1)
   2.3742e-05 prot_P11310 [extracellular] + pmet_HMR_3142 [mitochondria] => (2E)-decenoyl-CoA [mitochondria] + FADH2 [mitochondria]
   Genes: ACADM

43. (No2)
   2.8637e-08 prot_Q9H845 [extracellular] + pmet_HMR_3142 [mitochondria] => (2E)-decenoyl-CoA [mitochondria] + FADH2 [mitochondria]
   Genes: ACAD9

44. (No1)
   (S)-hydroxydecanoyl-CoA [mitochondria] + NAD+ [mitochondria] + 1.5288e-07 prot_P40939 [extracellular] + 1.5288e-07 prot_Q16836 [extracellular] + 1.5288e-07 prot_Q99714 [extracellular] => 3-oxodecanoyl-CoA [mitochondria] + H+ [mitochondria] + NADH [mitochondria]
   Genes: HSD17B10 and HADHA and HADH

45. (No1)
   3-oxodecanoyl-CoA [mitochondria] + CoA [mitochondria] + 1.8769e-05 prot_P40939 [extracellular] + 1.8769e-05 prot_P42765 [extracellular] + 1.8769e-05 prot_P55084 [extracellular] => acetyl-CoA [mitochondria] + octanoyl-CoA [mitochondria]
   Genes: HADHA and HADHB and ACAA2

46. (arm)
   FAD + octanoyl-CoA => pmet_HMR_3149  (mitochondria)
   Genes: ACADM or ACAD9

47. (No1)
   1.4468e-05 prot_P11310 [extracellular] + pmet_HMR_3149 [mitochondria] => (2E)-octenoyl-CoA [mitochondria] + FADH2 [mitochondria]
   Genes: ACADM

48. (No1)
   (2E)-octenoyl-CoA [mitochondria] + H2O [mitochondria] + 4.9017e-08 prot_P30084 [extracellular] + 4.9017e-08 prot_P40939 [extracellular] + 4.9017e-08 prot_Q08426 [extracellular] => (S)-hydroxyoctanoyl-CoA [mitochondria]
   Genes: HADHA and EHHADH and ECHS1

49. (No1)
   (S)-hydroxyoctanoyl-CoA [mitochondria] + NAD+ [mitochondria] + 1.5288e-07 prot_P40939 [extracellular] + 1.5288e-07 prot_Q16836 [extracellular] + 1.5288e-07 prot_Q99714 [extracellular] => 3-oxooctanoyl-CoA [mitochondria] + H+ [mitochondria] + NADH [mitochondria]
   Genes: HSD17B10 and HADHA and HADH

50. (No1)
   3-oxooctanoyl-CoA [mitochondria] + CoA [mitochondria] + 1.8769e-05 prot_P40939 [extracellular] + 1.8769e-05 prot_P42765 [extracellular] + 1.8769e-05 prot_P55084 [extracellular] => acetyl-CoA [mitochondria] + hexanoyl-CoA [mitochondria]
   Genes: HADHA and HADHB and ACAA2

51. (No1)
   FAD [mitochondria] + hexanoyl-CoA [mitochondria] + 1.6534e-05 prot_P45954 [extracellular] => (2E)-hexenoyl-CoA [mitochondria] + FADH2 [mitochondria]
   Genes: ACADSB

52. (No1)
   (2E)-hexenoyl-CoA [mitochondria] + H2O [mitochondria] + 4.9017e-08 prot_P30084 [extracellular] + 4.9017e-08 prot_P40939 [extracellular] + 4.9017e-08 prot_Q08426 [extracellular] => (S)-hydroxyhexanoyl-CoA [mitochondria]
   Genes: HADHA and EHHADH and ECHS1

53. (No1)
   (S)-hydroxyhexanoyl-CoA [mitochondria] + NAD+ [mitochondria] + 1.5288e-07 prot_P40939 [extracellular] + 1.5288e-07 prot_Q16836 [extracellular] + 1.5288e-07 prot_Q99714 [extracellular] => 3-oxohexanoyl-CoA [mitochondria] + H+ [mitochondria] + NADH [mitochondria]
   Genes: HSD17B10 and HADHA and HADH

54. (No1)
   3-oxohexanoyl-CoA [mitochondria] + CoA [mitochondria] + 1.8769e-05 prot_P40939 [extracellular] + 1.8769e-05 prot_P42765 [extracellular] + 1.8769e-05 prot_P55084 [extracellular] => acetyl-CoA [mitochondria] + butyryl-CoA [mitochondria]
   Genes: HADHA and HADHB and ACAA2

55. (No2)
   2.8637e-08 prot_Q9H845 [extracellular] + pmet_HMR_3149 [mitochondria] => (2E)-octenoyl-CoA [mitochondria] + FADH2 [mitochondria]
   Genes: ACAD9

56. (arm)
   (9E)-tetradecenoyl-CoA + 6 CoA + 5 FAD + 6 H2O + 6 NAD+ => pmet_HMR_3398  (mitochondria)
   Genes: ACAA1 or HSD17B10 or ACADVL or HADHA or ACADM or ECHS1 or HADHB or HADH or ACAA2 or ACAD9

57. (No1)
   1.8769e-05 prot_P09110 [extracellular] + pmet_HMR_3398 [mitochondria] => 7 acetyl-CoA [mitochondria] + 5 FADH2 [mitochondria] + 6 H+ [mitochondria] + 6 NADH [mitochondria]
   Genes: ACAA1

58. (No2)
   9.1726e-07 prot_Q99714 [extracellular] + pmet_HMR_3398 [mitochondria] => 7 acetyl-CoA [mitochondria] + 5 FADH2 [mitochondria] + 6 H+ [mitochondria] + 6 NADH [mitochondria]
   Genes: HSD17B10

59. (No3)
   6.825e-06 prot_P49748 [extracellular] + pmet_HMR_3398 [mitochondria] => 7 acetyl-CoA [mitochondria] + 5 FADH2 [mitochondria] + 6 H+ [mitochondria] + 6 NADH [mitochondria]
   Genes: ACADVL

60. (No4)
   2.3837e-06 prot_P40939 [extracellular] + pmet_HMR_3398 [mitochondria] => 7 acetyl-CoA [mitochondria] + 5 FADH2 [mitochondria] + 6 H+ [mitochondria] + 6 NADH [mitochondria]
   Genes: HADHA

61. (No5)
   1.4468e-05 prot_P11310 [extracellular] + pmet_HMR_3398 [mitochondria] => 7 acetyl-CoA [mitochondria] + 5 FADH2 [mitochondria] + 6 H+ [mitochondria] + 6 NADH [mitochondria]
   Genes: ACADM

62. (No6)
   4.9017e-08 prot_P30084 [extracellular] + pmet_HMR_3398 [mitochondria] => 7 acetyl-CoA [mitochondria] + 5 FADH2 [mitochondria] + 6 H+ [mitochondria] + 6 NADH [mitochondria]
   Genes: ECHS1

63. (No7)
   1.8769e-05 prot_P55084 [extracellular] + pmet_HMR_3398 [mitochondria] => 7 acetyl-CoA [mitochondria] + 5 FADH2 [mitochondria] + 6 H+ [mitochondria] + 6 NADH [mitochondria]
   Genes: HADHB

64. (No8)
   9.1726e-07 prot_Q16836 [extracellular] + pmet_HMR_3398 [mitochondria] => 7 acetyl-CoA [mitochondria] + 5 FADH2 [mitochondria] + 6 H+ [mitochondria] + 6 NADH [mitochondria]
   Genes: HADH

65. (No9)
   1.8769e-05 prot_P42765 [extracellular] + pmet_HMR_3398 [mitochondria] => 7 acetyl-CoA [mitochondria] + 5 FADH2 [mitochondria] + 6 H+ [mitochondria] + 6 NADH [mitochondria]
   Genes: ACAA2

66. (No10)
   2.8637e-08 prot_Q9H845 [extracellular] + pmet_HMR_3398 [mitochondria] => 7 acetyl-CoA [mitochondria] + 5 FADH2 [mitochondria] + 6 H+ [mitochondria] + 6 NADH [mitochondria]
   Genes: ACAD9

67. (arm)
   (13Z)-octadecenoyl-CoA + 8 CoA + 7 FAD + 8 H2O + 8 NAD+ => pmet_HMR_3406  (mitochondria)
   Genes: ACAA1 or HSD17B10 or ACADVL or HADHA or ACADM or ECHS1 or HADHB or HADH or ACAA2 or ACAD9

68. (No1)
   1.8769e-05 prot_P09110 [extracellular] + pmet_HMR_3406 [mitochondria] => 9 acetyl-CoA [mitochondria] + 7 FADH2 [mitochondria] + 8 H+ [mitochondria] + 8 NADH [mitochondria]
   Genes: ACAA1

69. (No2)
   1.223e-06 prot_Q99714 [extracellular] + pmet_HMR_3406 [mitochondria] => 9 acetyl-CoA [mitochondria] + 7 FADH2 [mitochondria] + 8 H+ [mitochondria] + 8 NADH [mitochondria]
   Genes: HSD17B10

70. (No3)
   6.825e-06 prot_P49748 [extracellular] + pmet_HMR_3406 [mitochondria] => 9 acetyl-CoA [mitochondria] + 7 FADH2 [mitochondria] + 8 H+ [mitochondria] + 8 NADH [mitochondria]
   Genes: ACADVL

71. (No4)
   2.3837e-06 prot_P40939 [extracellular] + pmet_HMR_3406 [mitochondria] => 9 acetyl-CoA [mitochondria] + 7 FADH2 [mitochondria] + 8 H+ [mitochondria] + 8 NADH [mitochondria]
   Genes: HADHA

72. (No5)
   1.4468e-05 prot_P11310 [extracellular] + pmet_HMR_3406 [mitochondria] => 9 acetyl-CoA [mitochondria] + 7 FADH2 [mitochondria] + 8 H+ [mitochondria] + 8 NADH [mitochondria]
   Genes: ACADM

73. (No6)
   4.9017e-08 prot_P30084 [extracellular] + pmet_HMR_3406 [mitochondria] => 9 acetyl-CoA [mitochondria] + 7 FADH2 [mitochondria] + 8 H+ [mitochondria] + 8 NADH [mitochondria]
   Genes: ECHS1

74. (No7)
   1.8769e-05 prot_P55084 [extracellular] + pmet_HMR_3406 [mitochondria] => 9 acetyl-CoA [mitochondria] + 7 FADH2 [mitochondria] + 8 H+ [mitochondria] + 8 NADH [mitochondria]
   Genes: HADHB

75. (No8)
   1.223e-06 prot_Q16836 [extracellular] + pmet_HMR_3406 [mitochondria] => 9 acetyl-CoA [mitochondria] + 7 FADH2 [mitochondria] + 8 H+ [mitochondria] + 8 NADH [mitochondria]
   Genes: HADH

76. (No9)
   1.8769e-05 prot_P42765 [extracellular] + pmet_HMR_3406 [mitochondria] => 9 acetyl-CoA [mitochondria] + 7 FADH2 [mitochondria] + 8 H+ [mitochondria] + 8 NADH [mitochondria]
   Genes: ACAA2

77. (No10)
   2.8637e-08 prot_Q9H845 [extracellular] + pmet_HMR_3406 [mitochondria] => 9 acetyl-CoA [mitochondria] + 7 FADH2 [mitochondria] + 8 H+ [mitochondria] + 8 NADH [mitochondria]
   Genes: ACAD9

78. (arm)
   (9E)-octadecenoyl-CoA + 8 CoA + 7 FAD + 8 H2O + 8 NAD+ => pmet_HMR_3407  (mitochondria)
   Genes: ACAA1 or HSD17B10 or ACADVL or HADHA or ACADM or ECHS1 or HADHB or HADH or ACAA2 or ACAD9

79. (No1)
   1.8769e-05 prot_P09110 [extracellular] + pmet_HMR_3407 [mitochondria] => 9 acetyl-CoA [mitochondria] + 7 FADH2 [mitochondria] + 8 H+ [mitochondria] + 8 NADH [mitochondria]
   Genes: ACAA1

80. (No2)
   1.223e-06 prot_Q99714 [extracellular] + pmet_HMR_3407 [mitochondria] => 9 acetyl-CoA [mitochondria] + 7 FADH2 [mitochondria] + 8 H+ [mitochondria] + 8 NADH [mitochondria]
   Genes: HSD17B10

81. (No3)
   6.825e-06 prot_P49748 [extracellular] + pmet_HMR_3407 [mitochondria] => 9 acetyl-CoA [mitochondria] + 7 FADH2 [mitochondria] + 8 H+ [mitochondria] + 8 NADH [mitochondria]
   Genes: ACADVL

82. (No4)
   2.3837e-06 prot_P40939 [extracellular] + pmet_HMR_3407 [mitochondria] => 9 acetyl-CoA [mitochondria] + 7 FADH2 [mitochondria] + 8 H+ [mitochondria] + 8 NADH [mitochondria]
   Genes: HADHA

83. (No5)
   1.4468e-05 prot_P11310 [extracellular] + pmet_HMR_3407 [mitochondria] => 9 acetyl-CoA [mitochondria] + 7 FADH2 [mitochondria] + 8 H+ [mitochondria] + 8 NADH [mitochondria]
   Genes: ACADM

84. (No6)
   4.9017e-08 prot_P30084 [extracellular] + pmet_HMR_3407 [mitochondria] => 9 acetyl-CoA [mitochondria] + 7 FADH2 [mitochondria] + 8 H+ [mitochondria] + 8 NADH [mitochondria]
   Genes: ECHS1

85. (No7)
   1.8769e-05 prot_P55084 [extracellular] + pmet_HMR_3407 [mitochondria] => 9 acetyl-CoA [mitochondria] + 7 FADH2 [mitochondria] + 8 H+ [mitochondria] + 8 NADH [mitochondria]
   Genes: HADHB

86. (No8)
   1.223e-06 prot_Q16836 [extracellular] + pmet_HMR_3407 [mitochondria] => 9 acetyl-CoA [mitochondria] + 7 FADH2 [mitochondria] + 8 H+ [mitochondria] + 8 NADH [mitochondria]
   Genes: HADH

87. (No9)
   1.8769e-05 prot_P42765 [extracellular] + pmet_HMR_3407 [mitochondria] => 9 acetyl-CoA [mitochondria] + 7 FADH2 [mitochondria] + 8 H+ [mitochondria] + 8 NADH [mitochondria]
   Genes: ACAA2

88. (No10)
   2.8637e-08 prot_Q9H845 [extracellular] + pmet_HMR_3407 [mitochondria] => 9 acetyl-CoA [mitochondria] + 7 FADH2 [mitochondria] + 8 H+ [mitochondria] + 8 NADH [mitochondria]
   Genes: ACAD9

89. (arm)
   (7Z)-octadecenoyl-CoA + 8 CoA + 7 FAD + 8 H2O + 8 NAD+ => pmet_HMR_3408  (mitochondria)
   Genes: ACAA1 or HSD17B10 or ACADVL or HADHA or ACADM or ECHS1 or HADHB or HADH or ACAA2 or ACAD9

90. (No1)
   1.8769e-05 prot_P09110 [extracellular] + pmet_HMR_3408 [mitochondria] => 9 acetyl-CoA [mitochondria] + 7 FADH2 [mitochondria] + 8 H+ [mitochondria] + 8 NADH [mitochondria]
   Genes: ACAA1

91. (No2)
   1.223e-06 prot_Q99714 [extracellular] + pmet_HMR_3408 [mitochondria] => 9 acetyl-CoA [mitochondria] + 7 FADH2 [mitochondria] + 8 H+ [mitochondria] + 8 NADH [mitochondria]
   Genes: HSD17B10

92. (No3)
   6.825e-06 prot_P49748 [extracellular] + pmet_HMR_3408 [mitochondria] => 9 acetyl-CoA [mitochondria] + 7 FADH2 [mitochondria] + 8 H+ [mitochondria] + 8 NADH [mitochondria]
   Genes: ACADVL

93. (No4)
   2.3837e-06 prot_P40939 [extracellular] + pmet_HMR_3408 [mitochondria] => 9 acetyl-CoA [mitochondria] + 7 FADH2 [mitochondria] + 8 H+ [mitochondria] + 8 NADH [mitochondria]
   Genes: HADHA

94. (No5)
   1.4468e-05 prot_P11310 [extracellular] + pmet_HMR_3408 [mitochondria] => 9 acetyl-CoA [mitochondria] + 7 FADH2 [mitochondria] + 8 H+ [mitochondria] + 8 NADH [mitochondria]
   Genes: ACADM

95. (No6)
   4.9017e-08 prot_P30084 [extracellular] + pmet_HMR_3408 [mitochondria] => 9 acetyl-CoA [mitochondria] + 7 FADH2 [mitochondria] + 8 H+ [mitochondria] + 8 NADH [mitochondria]
   Genes: ECHS1

96. (No7)
   1.8769e-05 prot_P55084 [extracellular] + pmet_HMR_3408 [mitochondria] => 9 acetyl-CoA [mitochondria] + 7 FADH2 [mitochondria] + 8 H+ [mitochondria] + 8 NADH [mitochondria]
   Genes: HADHB

97. (No8)
   1.223e-06 prot_Q16836 [extracellular] + pmet_HMR_3408 [mitochondria] => 9 acetyl-CoA [mitochondria] + 7 FADH2 [mitochondria] + 8 H+ [mitochondria] + 8 NADH [mitochondria]
   Genes: HADH

98. (No9)
   1.8769e-05 prot_P42765 [extracellular] + pmet_HMR_3408 [mitochondria] => 9 acetyl-CoA [mitochondria] + 7 FADH2 [mitochondria] + 8 H+ [mitochondria] + 8 NADH [mitochondria]
   Genes: ACAA2

99. (No10)
   2.8637e-08 prot_Q9H845 [extracellular] + pmet_HMR_3408 [mitochondria] => 9 acetyl-CoA [mitochondria] + 7 FADH2 [mitochondria] + 8 H+ [mitochondria] + 8 NADH [mitochondria]
   Genes: ACAD9

100. (arm)
   (6Z,9Z)-octadecadienoyl-CoA + 8 CoA + 6 FAD + 8 H2O + 8 NAD+ => pmet_HMR_3409  (mitochondria)
   Genes: ACAA1 or HSD17B10 or ACADVL or HADHA or ACADM or ECHS1 or HADHB or HADH or ACAA2 or ACAD9

101. (No1)
   1.8769e-05 prot_P09110 [extracellular] + pmet_HMR_3409 [mitochondria] => 9 acetyl-CoA [mitochondria] + 6 FADH2 [mitochondria] + 8 H+ [mitochondria] + 8 NADH [mitochondria]
   Genes: ACAA1

102. (No2)
   1.223e-06 prot_Q99714 [extracellular] + pmet_HMR_3409 [mitochondria] => 9 acetyl-CoA [mitochondria] + 6 FADH2 [mitochondria] + 8 H+ [mitochondria] + 8 NADH [mitochondria]
   Genes: HSD17B10

103. (No3)
   6.825e-06 prot_P49748 [extracellular] + pmet_HMR_3409 [mitochondria] => 9 acetyl-CoA [mitochondria] + 6 FADH2 [mitochondria] + 8 H+ [mitochondria] + 8 NADH [mitochondria]
   Genes: ACADVL

104. (No4)
   2.3837e-06 prot_P40939 [extracellular] + pmet_HMR_3409 [mitochondria] => 9 acetyl-CoA [mitochondria] + 6 FADH2 [mitochondria] + 8 H+ [mitochondria] + 8 NADH [mitochondria]
   Genes: HADHA

105. (No5)
   1.4468e-05 prot_P11310 [extracellular] + pmet_HMR_3409 [mitochondria] => 9 acetyl-CoA [mitochondria] + 6 FADH2 [mitochondria] + 8 H+ [mitochondria] + 8 NADH [mitochondria]
   Genes: ACADM

106. (No6)
   4.9017e-08 prot_P30084 [extracellular] + pmet_HMR_3409 [mitochondria] => 9 acetyl-CoA [mitochondria] + 6 FADH2 [mitochondria] + 8 H+ [mitochondria] + 8 NADH [mitochondria]
   Genes: ECHS1

107. (No7)
   1.8769e-05 prot_P55084 [extracellular] + pmet_HMR_3409 [mitochondria] => 9 acetyl-CoA [mitochondria] + 6 FADH2 [mitochondria] + 8 H+ [mitochondria] + 8 NADH [mitochondria]
   Genes: HADHB

108. (No8)
   1.223e-06 prot_Q16836 [extracellular] + pmet_HMR_3409 [mitochondria] => 9 acetyl-CoA [mitochondria] + 6 FADH2 [mitochondria] + 8 H+ [mitochondria] + 8 NADH [mitochondria]
   Genes: HADH

109. (No9)
   1.8769e-05 prot_P42765 [extracellular] + pmet_HMR_3409 [mitochondria] => 9 acetyl-CoA [mitochondria] + 6 FADH2 [mitochondria] + 8 H+ [mitochondria] + 8 NADH [mitochondria]
   Genes: ACAA2

110. (No10)
   2.8637e-08 prot_Q9H845 [extracellular] + pmet_HMR_3409 [mitochondria] => 9 acetyl-CoA [mitochondria] + 6 FADH2 [mitochondria] + 8 H+ [mitochondria] + 8 NADH [mitochondria]
   Genes: ACAD9

111. (arm)
   9-eicosenoyl-CoA + 9 CoA + 8 FAD + 9 H2O + 9 NAD+ => pmet_HMR_3411  (mitochondria)
   Genes: ACAA1 or HSD17B10 or ACADVL or HADHA or ACADM or ECHS1 or HADHB or HADH or ACAA2 or ACAD9

112. (No1)
   1.8769e-05 prot_P09110 [extracellular] + pmet_HMR_3411 [mitochondria] => 10 acetyl-CoA [mitochondria] + 8 FADH2 [mitochondria] + 9 H+ [mitochondria] + 9 NADH [mitochondria]
   Genes: ACAA1

113. (No2)
   1.3759e-06 prot_Q99714 [extracellular] + pmet_HMR_3411 [mitochondria] => 10 acetyl-CoA [mitochondria] + 8 FADH2 [mitochondria] + 9 H+ [mitochondria] + 9 NADH [mitochondria]
   Genes: HSD17B10

114. (No3)
   6.825e-06 prot_P49748 [extracellular] + pmet_HMR_3411 [mitochondria] => 10 acetyl-CoA [mitochondria] + 8 FADH2 [mitochondria] + 9 H+ [mitochondria] + 9 NADH [mitochondria]
   Genes: ACADVL

115. (No4)
   2.3837e-06 prot_P40939 [extracellular] + pmet_HMR_3411 [mitochondria] => 10 acetyl-CoA [mitochondria] + 8 FADH2 [mitochondria] + 9 H+ [mitochondria] + 9 NADH [mitochondria]
   Genes: HADHA

116. (No5)
   1.4468e-05 prot_P11310 [extracellular] + pmet_HMR_3411 [mitochondria] => 10 acetyl-CoA [mitochondria] + 8 FADH2 [mitochondria] + 9 H+ [mitochondria] + 9 NADH [mitochondria]
   Genes: ACADM

117. (No6)
   4.9017e-08 prot_P30084 [extracellular] + pmet_HMR_3411 [mitochondria] => 10 acetyl-CoA [mitochondria] + 8 FADH2 [mitochondria] + 9 H+ [mitochondria] + 9 NADH [mitochondria]
   Genes: ECHS1

118. (No7)
   1.8769e-05 prot_P55084 [extracellular] + pmet_HMR_3411 [mitochondria] => 10 acetyl-CoA [mitochondria] + 8 FADH2 [mitochondria] + 9 H+ [mitochondria] + 9 NADH [mitochondria]
   Genes: HADHB

119. (No8)
   1.3759e-06 prot_Q16836 [extracellular] + pmet_HMR_3411 [mitochondria] => 10 acetyl-CoA [mitochondria] + 8 FADH2 [mitochondria] + 9 H+ [mitochondria] + 9 NADH [mitochondria]
   Genes: HADH

120. (No9)
   1.8769e-05 prot_P42765 [extracellular] + pmet_HMR_3411 [mitochondria] => 10 acetyl-CoA [mitochondria] + 8 FADH2 [mitochondria] + 9 H+ [mitochondria] + 9 NADH [mitochondria]
   Genes: ACAA2

121. (No10)
   2.8637e-08 prot_Q9H845 [extracellular] + pmet_HMR_3411 [mitochondria] => 10 acetyl-CoA [mitochondria] + 8 FADH2 [mitochondria] + 9 H+ [mitochondria] + 9 NADH [mitochondria]
   Genes: ACAD9

122. (arm)
   (8Z,11Z)-eicosadienoyl-CoA + 9 CoA + 7 FAD + 9 H2O + 9 NAD+ => pmet_HMR_3413  (mitochondria)
   Genes: ACAA1 or HSD17B10 or ACADVL or HADHA or ACADM or ECHS1 or HADHB or HADH or ACAA2 or ACAD9

123. (No1)
   1.8769e-05 prot_P09110 [extracellular] + pmet_HMR_3413 [mitochondria] => 10 acetyl-CoA [mitochondria] + 7 FADH2 [mitochondria] + 9 H+ [mitochondria] + 9 NADH [mitochondria]
   Genes: ACAA1

124. (No2)
   1.3759e-06 prot_Q99714 [extracellular] + pmet_HMR_3413 [mitochondria] => 10 acetyl-CoA [mitochondria] + 7 FADH2 [mitochondria] + 9 H+ [mitochondria] + 9 NADH [mitochondria]
   Genes: HSD17B10

125. (No3)
   6.825e-06 prot_P49748 [extracellular] + pmet_HMR_3413 [mitochondria] => 10 acetyl-CoA [mitochondria] + 7 FADH2 [mitochondria] + 9 H+ [mitochondria] + 9 NADH [mitochondria]
   Genes: ACADVL

126. (No4)
   2.3837e-06 prot_P40939 [extracellular] + pmet_HMR_3413 [mitochondria] => 10 acetyl-CoA [mitochondria] + 7 FADH2 [mitochondria] + 9 H+ [mitochondria] + 9 NADH [mitochondria]
   Genes: HADHA

127. (No5)
   1.4468e-05 prot_P11310 [extracellular] + pmet_HMR_3413 [mitochondria] => 10 acetyl-CoA [mitochondria] + 7 FADH2 [mitochondria] + 9 H+ [mitochondria] + 9 NADH [mitochondria]
   Genes: ACADM

128. (No6)
   4.9017e-08 prot_P30084 [extracellular] + pmet_HMR_3413 [mitochondria] => 10 acetyl-CoA [mitochondria] + 7 FADH2 [mitochondria] + 9 H+ [mitochondria] + 9 NADH [mitochondria]
   Genes: ECHS1

129. (No7)
   1.8769e-05 prot_P55084 [extracellular] + pmet_HMR_3413 [mitochondria] => 10 acetyl-CoA [mitochondria] + 7 FADH2 [mitochondria] + 9 H+ [mitochondria] + 9 NADH [mitochondria]
   Genes: HADHB

130. (No8)
   1.3759e-06 prot_Q16836 [extracellular] + pmet_HMR_3413 [mitochondria] => 10 acetyl-CoA [mitochondria] + 7 FADH2 [mitochondria] + 9 H+ [mitochondria] + 9 NADH [mitochondria]
   Genes: HADH

131. (No9)
   1.8769e-05 prot_P42765 [extracellular] + pmet_HMR_3413 [mitochondria] => 10 acetyl-CoA [mitochondria] + 7 FADH2 [mitochondria] + 9 H+ [mitochondria] + 9 NADH [mitochondria]
   Genes: ACAA2

132. (No10)
   2.8637e-08 prot_Q9H845 [extracellular] + pmet_HMR_3413 [mitochondria] => 10 acetyl-CoA [mitochondria] + 7 FADH2 [mitochondria] + 9 H+ [mitochondria] + 9 NADH [mitochondria]
   Genes: ACAD9

133. (arm)
   (5Z,8Z,11Z)-eicosatrienoyl-CoA + 9 CoA + 6 FAD + 9 H2O + 9 NAD+ => pmet_HMR_3414  (mitochondria)
   Genes: ACAA1 or HSD17B10 or ACADVL or HADHA or ACADM or ECHS1 or HADHB or HADH or ACAA2 or ACAD9

134. (No1)
   1.8769e-05 prot_P09110 [extracellular] + pmet_HMR_3414 [mitochondria] => 10 acetyl-CoA [mitochondria] + 6 FADH2 [mitochondria] + 9 H+ [mitochondria] + 9 NADH [mitochondria]
   Genes: ACAA1

135. (No2)
   1.3759e-06 prot_Q99714 [extracellular] + pmet_HMR_3414 [mitochondria] => 10 acetyl-CoA [mitochondria] + 6 FADH2 [mitochondria] + 9 H+ [mitochondria] + 9 NADH [mitochondria]
   Genes: HSD17B10

136. (No3)
   6.825e-06 prot_P49748 [extracellular] + pmet_HMR_3414 [mitochondria] => 10 acetyl-CoA [mitochondria] + 6 FADH2 [mitochondria] + 9 H+ [mitochondria] + 9 NADH [mitochondria]
   Genes: ACADVL

137. (No4)
   2.3837e-06 prot_P40939 [extracellular] + pmet_HMR_3414 [mitochondria] => 10 acetyl-CoA [mitochondria] + 6 FADH2 [mitochondria] + 9 H+ [mitochondria] + 9 NADH [mitochondria]
   Genes: HADHA

138. (No5)
   1.4468e-05 prot_P11310 [extracellular] + pmet_HMR_3414 [mitochondria] => 10 acetyl-CoA [mitochondria] + 6 FADH2 [mitochondria] + 9 H+ [mitochondria] + 9 NADH [mitochondria]
   Genes: ACADM

139. (No6)
   4.9017e-08 prot_P30084 [extracellular] + pmet_HMR_3414 [mitochondria] => 10 acetyl-CoA [mitochondria] + 6 FADH2 [mitochondria] + 9 H+ [mitochondria] + 9 NADH [mitochondria]
   Genes: ECHS1

140. (No7)
   1.8769e-05 prot_P55084 [extracellular] + pmet_HMR_3414 [mitochondria] => 10 acetyl-CoA [mitochondria] + 6 FADH2 [mitochondria] + 9 H+ [mitochondria] + 9 NADH [mitochondria]
   Genes: HADHB

141. (No8)
   1.3759e-06 prot_Q16836 [extracellular] + pmet_HMR_3414 [mitochondria] => 10 acetyl-CoA [mitochondria] + 6 FADH2 [mitochondria] + 9 H+ [mitochondria] + 9 NADH [mitochondria]
   Genes: HADH

142. (No9)
   1.8769e-05 prot_P42765 [extracellular] + pmet_HMR_3414 [mitochondria] => 10 acetyl-CoA [mitochondria] + 6 FADH2 [mitochondria] + 9 H+ [mitochondria] + 9 NADH [mitochondria]
   Genes: ACAA2

143. (No10)
   2.8637e-08 prot_Q9H845 [extracellular] + pmet_HMR_3414 [mitochondria] => 10 acetyl-CoA [mitochondria] + 6 FADH2 [mitochondria] + 9 H+ [mitochondria] + 9 NADH [mitochondria]
   Genes: ACAD9

144. (arm)
   (11Z)-docosenoyl-CoA + 10 CoA + 9 FAD + 10 H2O + 10 NAD+ => pmet_HMR_3416  (mitochondria)
   Genes: ACAA1 or HSD17B10 or ACADVL or HADHA or ACADM or ECHS1 or HADHB or HADH or ACAA2 or ACAD9

145. (No1)
   1.8769e-05 prot_P09110 [extracellular] + pmet_HMR_3416 [mitochondria] => 11 acetyl-CoA [mitochondria] + 9 FADH2 [mitochondria] + 10 H+ [mitochondria] + 10 NADH [mitochondria]
   Genes: ACAA1

146. (No2)
   1.5288e-06 prot_Q99714 [extracellular] + pmet_HMR_3416 [mitochondria] => 11 acetyl-CoA [mitochondria] + 9 FADH2 [mitochondria] + 10 H+ [mitochondria] + 10 NADH [mitochondria]
   Genes: HSD17B10

147. (No3)
   6.825e-06 prot_P49748 [extracellular] + pmet_HMR_3416 [mitochondria] => 11 acetyl-CoA [mitochondria] + 9 FADH2 [mitochondria] + 10 H+ [mitochondria] + 10 NADH [mitochondria]
   Genes: ACADVL

148. (No4)
   2.3837e-06 prot_P40939 [extracellular] + pmet_HMR_3416 [mitochondria] => 11 acetyl-CoA [mitochondria] + 9 FADH2 [mitochondria] + 10 H+ [mitochondria] + 10 NADH [mitochondria]
   Genes: HADHA

149. (No5)
   1.4468e-05 prot_P11310 [extracellular] + pmet_HMR_3416 [mitochondria] => 11 acetyl-CoA [mitochondria] + 9 FADH2 [mitochondria] + 10 H+ [mitochondria] + 10 NADH [mitochondria]
   Genes: ACADM

150. (No6)
   4.9017e-08 prot_P30084 [extracellular] + pmet_HMR_3416 [mitochondria] => 11 acetyl-CoA [mitochondria] + 9 FADH2 [mitochondria] + 10 H+ [mitochondria] + 10 NADH [mitochondria]
   Genes: ECHS1

151. (No7)
   1.8769e-05 prot_P55084 [extracellular] + pmet_HMR_3416 [mitochondria] => 11 acetyl-CoA [mitochondria] + 9 FADH2 [mitochondria] + 10 H+ [mitochondria] + 10 NADH [mitochondria]
   Genes: HADHB

152. (No8)
   1.5288e-06 prot_Q16836 [extracellular] + pmet_HMR_3416 [mitochondria] => 11 acetyl-CoA [mitochondria] + 9 FADH2 [mitochondria] + 10 H+ [mitochondria] + 10 NADH [mitochondria]
   Genes: HADH

153. (No9)
   1.8769e-05 prot_P42765 [extracellular] + pmet_HMR_3416 [mitochondria] => 11 acetyl-CoA [mitochondria] + 9 FADH2 [mitochondria] + 10 H+ [mitochondria] + 10 NADH [mitochondria]
   Genes: ACAA2

154. (No10)
   2.8637e-08 prot_Q9H845 [extracellular] + pmet_HMR_3416 [mitochondria] => 11 acetyl-CoA [mitochondria] + 9 FADH2 [mitochondria] + 10 H+ [mitochondria] + 10 NADH [mitochondria]
   Genes: ACAD9

155. (arm)
   (7Z,10Z,13Z,16Z)-docosatetraenoyl-CoA + 10 CoA + 6 FAD + 10 H2O + 10 NAD+ => pmet_HMR_3421  (mitochondria)
   Genes: ACAA1 or HSD17B10 or ACADVL or HADHA or ACADM or ECHS1 or HADHB or HADH or ACAA2 or ACAD9

Subsystem: Beta oxidation of even-chain fatty acids (mitochondrial)